One subsystem of 35517.0 (lanl/friendlyNets), a genome-scale metabolic model of [Eubacterium] brachy: 3 reactions and 1 gene.
The model file names no subsystems; reactions are grouped by the subsystem or pathway that their identifiers have in BiGG, VMH, KEGG or MetaCyc, so a group may be only a fragment of its pathway.

- NADP + Glycerol-3-phosphate ⇌ NADPH + H+ + Glycerone-phosphate in the cytosol. sn-Glycerol-3-phosphate:NADP+ 2-oxidoreductase (EC 1.1.1.94), encoded by MBF1134197.1.
- NAD + Glycerol-3-phosphate ⇌ NADH + H+ + Glycerone-phosphate in the cytosol. sn-Glycerol-3-phosphate:NAD+ 2-oxidoreductase (EC 1.1.1.8, 1.1.1.94), encoded by MBF1134197.1.
- CTP + Glycerol-3-phosphate → PPi + CDPglycerol in the cytosol. CTP:sn-glycerol-3-phosphate cytidylyltransferase (EC 2.7.7.39), no gene assigned.

Subsystem: Glycerophospholipid metabolism